One subsystem of Gut microbiome atlas model msp_0182, a genome-scale metabolic model of Firmicutes bacterium CAG:424 (metagenomic species pangenome msp_0182): 3 reactions.
The model file names no subsystems; reactions are grouped by the subsystem or pathway that their identifiers have in BiGG, VMH, KEGG or MetaCyc, so a group may be only a fragment of its pathway.

- NADH + H+ + Aldophosphamide <=> NAD + Alcophosphamide in the cytosol. alcophosphamide:NAD+ oxidoreductase (EC 1.1.1.1), no gene assigned.
- NADH + H+ + 3-Carbamoyl-2-phenylpropionaldehyde => NAD + 2-Phenyl-1,3-propanediol monocarbamate in the cytosol. 2-phenyl-1,3-propanediol monocarbamate:NAD+ oxidoreductase (EC 1.1.1.1), no gene assigned.
- NADH + H+ + 5-Phenyl-1,3-oxazinane-2,4-dione => NAD + 4-Hydroxy-5-phenyltetrahydro-1,3-oxazin-2-one in the cytosol. 4-hydroxy-5-phenyltetrahydro-1,3-oxazin-2-one:NAD+ oxidoreductase (EC 1.1.1.1), no gene assigned.

Subsystem: Drug metabolism - cytochrome P450